Propanoate metabolism in Synechococcus sp. CC9311
Subsystem of KBase model GCF_000014585.1, a genome-scale metabolic model of Synechococcus sp. CC9311. It holds 3 reactions and 1 gene.
The model file names no subsystems; reactions are grouped by the subsystem or pathway that their identifiers have in BiGG, VMH, KEGG or MetaCyc, so a group may be only a fragment of its pathway.

- PPi + Propionyladenylate => ATP + Propionate in the cytosol. ATP:propanoate adenylyltransferase (EC 6.2.1.1, 6.2.1.17), encoded by SYNC_RS07240.
- ATP + CoA + Propionate <=> ADP + Phosphate + Propionyl-CoA in the cytosol. Propanoate:CoA ligase (ADP-forming) (EC 6.2.1.13), encoded by SYNC_RS07240.
- CoA + Propionyladenylate => AMP + H+ + Propionyl-CoA in the cytosol. Propionyladenylate:CoA propionyltransferase (EC 6.2.1.1, 6.2.1.17), encoded by SYNC_RS07240.